SRR9222073.asm1 (Gibbons-Lab/2021_microbiome_course_data): Redox Metabolism
Organism: an organism or community that the file does not name
4 reactions and 4 genes.
The model file names no subsystems; reactions are grouped by the subsystem or pathway that their identifiers have in BiGG, VMH, KEGG or MetaCyc, so a group may be only a fragment of its pathway.

reaction | equation | compartment | EC | gene rule | PMID
Aldehyde dehydrogenase  formaldehyde  NAD | Formaldehyde + H2O + NAD+ => Formate + 2 H+ + NADH | cytosol | 1.2.1.46 | k79_107_63 | -
Nitronate Monooxygenase | Ethanolamine + Reduced FMN + O2 => Acetaldehyde + FMN C17H19N4O9P + Nitrite + 6 H+ | cytosol | - | k79_124_224 | -
CMCBTFL | Carboxymycobactin T (R=8 carbon, final carbon is carboxyl group) [cytosol] + Iron (Fe3+) [extracellular space] => Iron(III) chelated carboxymycobactin T (R=8 carbon, final carbon is carboxyl group) [cytosol] | several | - | k79_129_56 and k79_89_4 | -
CMCBTFU | Iron(III) chelated carboxymycobactin T (R=8 carbon, final carbon is carboxyl group) => Carboxymycobactin T (R=8 carbon, final carbon is carboxyl group) + Iron (Fe3+) + H+ | cytosol | - | k79_129_56 and k79_89_4 | -